Aminosugar metabolism in Streptococcus agalactiae MRI Z1 206
Subsystem of AGORA2 Streptococcus agalactiae MRI Z1 206, a genome-scale metabolic model of Streptococcus agalactiae MRI Z1 206, version 2.01. It holds 18 reactions and 31 genes.

1. Hexosaminidase (AHEXASE3), EC 3.2.1.52
   N,N-diacetylchitobiose + H2O <-> 2 N-acetyl-D-glucosamine  (cytosol)
   Genes: SAG0119_RS0101245
   MetaNetX MNXR5635

2. N-Acetylglucosamine Kinase (ACGAMK), EC 2.7.1.59
   N-acetyl-D-glucosamine + ATP -> N-acetyl-D-glucosamine 6-phosphate(2-) + ADP + H+  (cytosol)
   Rhea 17420; KEGG R01201; MetaNetX MNXR95249

3. Phosphoacetylglucosamine Mutase (ACGAMPM), EC 5.4.2.3
   N-acetyl-D-glucosamine 6-phosphate(2-) <-> N-Acetyl-D-glucosamine 1-phosphate  (cytosol)
   Genes: WP_000077185.1 or SAG0119_RS0102150 or WP_000077213.1 or SAG0119_RS0101375 or WP_000530455.1 or SAG0119_RS0103470 or WP_000530459.1 or SAG0119_RS0106680
   MetaNetX MNXR95250

4. UDP-N-Acetylglucosamine Diphosphorylase (UAGDP), EC 2.7.7.23
   N-Acetyl-D-glucosamine 1-phosphate + H+ + UTP -> Diphosphate + UDP-N-acetyl-alpha-D-glucosamine(2-)  (cytosol)
   Genes: 1154843.3.375_5_4.peg
   MetaNetX MNXR105033

5. UDP-N-acetylglucosamine 2-epimerase (UAG2E), EC 5.1.3.14
   UDP-N-acetyl-alpha-D-glucosamine(2-) <-> UDP-N-acetyl-D-mannosamine  (cytosol)
   Genes: WP_000717635.1 or SAG0119_RS0109290
   MetaNetX MNXR55976

6. beta-1,4-N-acetylmannosaminyltransferase (UACMAMAT), EC 2.4.1.187
   UDP-N-acetyl-D-mannosamine + Undecaprenyl diphospho N-acetyl-glucosamine <-> N-Acetyl-beta-D-mannosaminyl-1,4-N-acetyl-D- glucosaminyldiphosphoundecaprenol + H+ + UDP  (cytosol)
   MetaNetX MNXR71097

7. UDP-N-acetyl-D-glucosamine 2-epimerase (Hydrolysis) (UAG2EMA), EC 3.2.1.183, 5.1.3.14, 5.1.3.7
   H2O + UDP-N-acetyl-alpha-D-glucosamine(2-) <-> N-acetyl-D-mannosamine + H+ + UDP  (cytosol)
   Genes: WP_000717635.1 or SAG0119_RS0109290
   KEGG R00414; MetaNetX MNXR105025

8. N-acetylneuraminate synthase (ACNAMS), EC 2.5.1.56, 4.1.3.19
   N-acetyl-D-mannosamine + H2O + Phosphoenolpyruvate -> N-acetylneuraminate + phosphate  (cytosol)
   Genes: SAG0119_RS0109285 or WP_000262516.1
   MetaNetX MNXR26433

9. N-Acetylneuraminate lyase (ACNML), EC 4.1.3.3
   N-acetylneuraminate -> N-acetyl-D-mannosamine + Pyruvate  (cytosol)
   Genes: (WP_000654092.1 or SAG0119_RS0107720) or (SAG0119_RS0107720 or WP_000654092.1)
   Rhea 23299; KEGG R01811; MetaNetX MNXR95296

10. N-Acetyl-D-Mannosamine Kinase (AMANK), EC 2.7.1.60
   N-acetyl-D-mannosamine + ATP -> N-acetyl-D-mannosamine 6-phosphate(2-) + ADP + H+  (cytosol)
   Genes: SAG0119_RS0107725
   Rhea 25256; KEGG R02705; MetaNetX MNXR95805

11. N-acetylmannosamine 6-phosphate epimerase (AMANAPEr), EC 5.1.3.9
   N-acetyl-D-mannosamine 6-phosphate(2-) <-> N-acetyl-D-glucosamine 6-phosphate(2-)  (cytosol)
   Genes: SAG0119_RS0107690 or QOR44_RS00335
   MetaNetX MNXR81674

12. N-Acetylglucosamine-6-Phosphate Deacetylase (AGDC), EC 3.5.1.25
   N-acetyl-D-glucosamine 6-phosphate(2-) + H2O -> Acetate + D-Glucosamine 6-phosphate  (cytosol)
   Genes: nagA or SAG0119_RS0109150
   Rhea 22939; KEGG R02059; MetaNetX MNXR95528

13. Glucosamine-6-Phosphate Deaminase (G6PDA), EC 3.5.99.6
   D-Glucosamine 6-phosphate + H2O -> D-Fructose 6-phosphate + Ammonium  (cytosol)
   Genes: SAG0119_RS0100780 or WP_001263956.1
   Rhea 12175; KEGG R00765; MetaNetX MNXR99905

14. Glutamine-Fructose-6-Phosphate Transaminase (GF6PTA), EC 2.6.1.16
   D-Fructose 6-phosphate + L-glutamine -> D-Glucosamine 6-phosphate + L-glutamate  (cytosol)
   Genes: 1154843.3.21.peg
   MetaNetX MNXR100107

15. CMP Sialic Acid Synthase (CMPSAS), EC 2.7.7.43
   N-acetylneuraminate + CTP -> CMP-N-acetyl-beta-neuraminate(2-) + Diphosphate  (cytosol)
   Genes: SAG0119_RS0109300
   MetaNetX MNXR68555

16. UDP-N-Acetylglucosamine 4-Epimerase (UAG4E), EC 5.1.3.7
   UDP-N-acetyl-alpha-D-glucosamine(2-) <-> UDP-N-acetyl-D-galactosamine(2-)  (cytosol)
   Genes: SAG0119_RS0105515 or SAG0119_RS0102440
   MetaNetX MNXR55978

17. UDP-N-acetylglucosamine 1-carboxyvinyltransferase (EC 2.5.1.7) (UAGCVT_r)
   Phosphoenolpyruvate + UDP-N-acetyl-alpha-D-glucosamine(2-) <-> phosphate + UDP-N-acetyl-3-O-(1-carboxyvinyl)-D-glucosamine  (cytosol)
   Genes: SAG0119_RS0100360 or SAG0119_RS0100560 or murA or WP_001226242.1
   MetaNetX MNXR55980

18. UDPglucosamine 4-epimerase (G4E)
   UDP-glucosamine <-> UDP-galactosamine  (cytosol)
   Genes: SAG0119_RS0105515 or SAG0119_RS0102440

Genes: WP_000077185.1, SAG0119_RS0102150, WP_000077213.1, SAG0119_RS0101375, WP_000530455.1, SAG0119_RS0103470, WP_000530459.1, SAG0119_RS0106680, SAG0119_RS0109285, WP_000262516.1, WP_000654092.1, SAG0119_RS0107720, nagA, SAG0119_RS0109150, SAG0119_RS0101245, SAG0119_RS0107690, QOR44_RS00335, SAG0119_RS0107725, SAG0119_RS0109300, SAG0119_RS0105515, SAG0119_RS0102440, SAG0119_RS0100780, WP_001263956.1, 1154843.3.21.peg, WP_000717635.1, SAG0119_RS0109290, SAG0119_RS0100360, SAG0119_RS0100560, murA, WP_001226242.1, 1154843.3.375_5_4.peg